Nucleotides in an organism or community that the file does not name
Subsystem of SRR9206042.asm1 (Gibbons-Lab/2021_microbiome_course_data), a genome-scale metabolic model of an organism or community that the file does not name. It holds 5 reactions and 2 genes.
The model file names no subsystems; reactions are grouped by the subsystem or pathway that their identifiers have in BiGG, VMH, KEGG or MetaCyc, so a group may be only a fragment of its pathway.

1. Adenylate kinase (d form)
   DAMP + DATP <-> 2 DADP  (cytosol)
   Genes: k141_44_351

2. 3'-Phospho-5'-adenylyl sulfate 3'-phosphohydrolase, EC 3.1.3.7
   H2O + 3'-Phosphoadenylyl sulfate -> Adenosine 5'-phosphosulfate + Phosphate  (cytosol)
   Genes: k141_12_34

3. Adenylate kinase
   CMP + CTP <-> 2 CDP  (cytosol)
   Genes: k141_44_351

4. Adenylate kinase
   CTP + DCMP <-> CDP + DCDP  (cytosol)
   Genes: k141_44_351

5. Sulfate adenylyltransferase, EC 2.7.7.4
   ATP + H+ + Sulfate -> Adenosine 5'-phosphosulfate + Diphosphate  (cytosol)

Genes: k141_44_351, k141_12_34